One subsystem of Path2Models BMID000000142695, a genome-scale metabolic model of Ruminococcus champanellensis (strain DSM 18848 / JCM 17042 / 18P13): 1 reaction and 1 gene.
The model assigns no subsystems; reactions are grouped by the KEGG pathway of their KEGG reaction, so a group may be only a fragment of its pathway. Arrows are two-way because the pipeline did not curate directions.

1. L-tyrosine:2-oxoglutarate aminotransferase, EC 2.6.1.1, 2.6.1.5, 2.6.1.57, 2.6.1.9
   2-oxoglutarate + L-tyrosine zwitterion <-> 3-(4-hydroxyphenyl)pyruvate + L-glutamate  (intracellular)
   Genes: RUM_RS09560
   KEGG R00734

Subsystem: Ubiquinone and other terpenoid-quinone biosynthesis